One subsystem of iMM904 (cselig/COBRApy_tools), a genome-scale metabolic model of Saccharomyces cerevisiae S288C: 44 reactions and 35 genes.

- H2O + NAD+ + Phenylacetaldehyde → 2 H + Nicotinamide adenine dinucleotide reduced + Phenylacetic acid in the cytosol. aldehyde dehydrogenase phenylacetaldehyde NAD (EC 1.2.1.39), encoded by ALD2 [YMR170C] or ALD3 [YMR169C].
- H2O + Indole 3 acetaldehyde + NAD+ → 2 H + Indole 3 acetate + Nicotinamide adenine dinucleotide reduced in the mitochondria. aldehyde dehydrogenase indole 3 acetaldehyde NAD mitochondrial (EC 1.2.1.3), encoded by ALD4 [YOR374W].
- H2O + Indole 3 acetaldehyde + NADP+ → 2 H + Indole 3 acetate + Nicotinamide adenine dinucleotide phosphate reduced in the mitochondria. aldehyde dehydrogenase indole 3 acetaldehyde NADP mitochondrial (EC 1.2.1.5), encoded by ALD4 [YOR374W] or ALD5 [YER073W].
- H2O + 2 Phenylacetamide → Ammonium + Phenylacetic acid in the cytosol. amidase (EC 3.5.1.4), encoded by AMD2 [YDR242W].
- H2O + Indole 3 acetamide → Indole 3 acetate + Ammonium in the cytosol. amidase (EC 3.5.1.4), encoded by AMD2 [YDR242W].
- 2 Hydrogen peroxide → 2 H2O + O2 in the cytosol. catalase (EC 1.11.1.6), encoded by CTT1 [YGR088W].
- 2 Hydrogen peroxide → 2 H2O + O2 in the peroxisome. catalase A peroxisomal (EC 1.11.1.6), encoded by CTA1 [YDR256C].
- D Erythrose 4 phosphate + H2O + Phosphoenolpyruvate → 2 Dehydro 3 deoxy D arabino heptonate 7 phosphate + Phosphate in the cytosol. 3 deoxy D arabino heptulosonate 7 phosphate synthetase (EC 4.1.2.15), encoded by ARO4 [YBR249C] or ARO3 [YDR035W].
- 2 Dehydro 3 deoxy D arabino heptonate 7 phosphate → 3 Dehydroquinate + Phosphate in the cytosol. 3 dehydroquinate synthase (EC 4.2.3.4), encoded by ARO1 [YDR127W].
- 3 Dehydroquinate → 3 Dehydroshikimate + H2O in the cytosol. 3 dehydroquinate dehydratase irreversible (EC 4.2.1.10), encoded by ARO1 [YDR127W].
- 3 Dehydroshikimate + H + Nicotinamide adenine dinucleotide phosphate reduced → NADP+ + Shikimate in the cytosol. shikimate dehydrogenase (EC 1.1.1.25), encoded by ARO1 [YDR127W].
- ATP + Shikimate → ADP + H + Shikimate 5 phosphate in the cytosol. shikimate kinase (EC 2.7.1.71), encoded by ARO1 [YDR127W].
- Phosphoenolpyruvate + Shikimate 5 phosphate → 5 O 1 Carboxyvinyl 3 phosphoshikimate + Phosphate in the cytosol. 3 phosphoshikimate 1 carboxyvinyltransferase irreversible (EC 2.5.1.19), encoded by ARO1 [YDR127W].
- 5 O 1 Carboxyvinyl 3 phosphoshikimate → chorismate + Phosphate in the cytosol. chorismate synthase (EC 4.2.3.5), encoded by ARO2 [YGL148W].
- chorismate → Prephenate in the cytosol. chorismate mutase (EC 5.4.99.5), encoded by ARO7 [YPR060C].
- NAD+ + Prephenate → 3 4 Hydroxyphenyl pyruvate + CO2 + Nicotinamide adenine dinucleotide reduced in the cytosol. prephenate dehydrogenase (EC 1.3.1.12), no gene assigned.
- 3 4 Hydroxyphenyl pyruvate + O2 → CO2 + Homogentisate in the cytosol. 4 Hydroxyphenylpyruvateoxygen oxidoreductase (EC 1.13.11.27), no gene assigned.
- Homogentisate + O2 → 4 Maleylacetoacetate + H in the cytosol. Homogentisateoxygen 1 2 oxidoreductase decyclizing (EC 1.13.11.5), no gene assigned.
- 4 Maleylacetoacetate → 4 Fumarylacetoacetate in the cytosol. maleylacetoacetate isomerase (EC 5.2.1.2), no gene assigned.
- 4 Fumarylacetoacetate + H2O → Acetoacetate + Fumarate + H in the cytosol. fumarylacetoacetase (EC 3.7.1.2), no gene assigned.
- 3 4 Hydroxyphenyl pyruvate + L Glutamate → 2 Oxoglutarate + L Tyrosine in the cytosol. tyrosine transaminase irreversible (EC 2.6.1.5), encoded by ARO8 [YGL202W] or ARO9 [YHR137W] or AAT2 [YLR027C].
- 2 Oxoglutarate + L Phenylalanine ⇌ L Glutamate + Phenylpyruvate in the cytosol. phenylalanine transaminase (EC 2.6.1.58), encoded by ARO9 [YHR137W] or ARO8 [YGL202W].
- 2 Oxoglutarate + L Tryptophan ⇌ L Glutamate + Indolepyruvate in the cytosol. tryptophan transaminase (EC 2.6.1.27), encoded by ARO8 [YGL202W] or ARO9 [YHR137W].
- H + Indolepyruvate ⇌ CO2 + Indole 3 acetaldehyde in the cytosol. Indole 3 pyruvate decarboxylase (EC 4.1.1.74), encoded by PDC5 [YLR134W] or PDC1 [YLR044C] or PDC6 [YGR087C] or ARO10 [YDR380W].
- H2O + Indole 3 acetaldehyde + NADP+ → 2 H + Indole 3 acetate + Nicotinamide adenine dinucleotide phosphate reduced in the cytosol. aldehyde dehydrogenase indole 3 acetaldehyde NADP (EC 1.2.1.5), encoded by ALD6 [YPL061W].
- 10 Formyltetrahydrofolate + L Tyrosine → N Formyl L tyrosine + H + 5 6 7 8 Tetrahydrofolate in the cytosol. L tyrosine N formyltransferase (EC 2.1.2.3), encoded by DIT1 [YDR403W].
- 2 N Formyl L tyrosine + H + Nicotinamide adenine dinucleotide phosphate reduced → N N bisformyl dityrosine + NADP+ in the cytosol. N formyltyrosine oxidase, encoded by DIT2 [YDR402C] and NCP1 [YHR042W].
- NADP+ + Prephenate → 3 4 Hydroxyphenyl pyruvate + CO2 + Nicotinamide adenine dinucleotide phosphate reduced in the cytosol. prephenate dehydrogenase NADP (EC 1.3.1.13), encoded by TYR1 [YBR166C].
- H + Prephenate → CO2 + H2O + Phenylpyruvate in the cytosol. prephenate dehydratase (EC 4.2.1.51), encoded by PHA2 [YNL316C].
- D Erythrose 4 phosphate + H2O + Phosphoenolpyruvate → 2 Dehydro 3 deoxy D arabino heptonate 7 phosphate + Phosphate in the mitochondria. 2 deoxy D arabino heptulosonate 7 phosphate synthetase mitochondrial (EC 4.1.2.15), encoded by ARO3 [YDR035W].
- Acetyl CoA + Spermine → N1 Acetylspermine + CoA + H in the cytosol. diamine transaminase (EC 2.6.1.29), no gene assigned.
- Acetyl CoA + Spermidine → N1 Acetylspermidine + CoA + H in the cytosol. Spermidine acetyltransferase (EC 2.3.1.57), no gene assigned.
- 3 4 Hydroxyphenyl pyruvate + L Glutamate → 2 Oxoglutarate + L Tyrosine in the mitochondria. tyrosine transaminase irreversible mitochondrial (EC 2.6.1.5), encoded by AAT1 [YKL106W].
- 3 4 Hydroxyphenyl pyruvate + L Glutamate → 2 Oxoglutarate + L Tyrosine in the peroxisome. tyrosine transaminase irreversible peroxisomal (EC 2.6.1.5), encoded by AAT2 [YLR027C].
- 3 Hydroxyanthranilate + O2 → 2 Amino 3 carboxymuconate semialdehyde + H in the cytosol. 3 hydroxyanthranilate 3 4 dioxygenase (EC 1.13.11.6), encoded by BNA1 [YJR025C].
- Anthranilate + 5 Phospho alpha D ribose 1 diphosphate → Diphosphate + N 5 Phospho D ribosyl anthranilate in the cytosol. anthranilate phosphoribosyltransferase (EC 2.4.2.18), encoded by TRP4 [YDR354W].
- N 5 Phospho D ribosyl anthranilate → 1 2 Carboxyphenylamino 1 deoxy D ribulose 5 phosphate in the cytosol. phosphoribosylanthranilate isomerase irreversible (EC 5.3.1.24), encoded by TRP1 [YDR007W].
- 1 2 Carboxyphenylamino 1 deoxy D ribulose 5 phosphate + H → C 3 Indolyl glycerol 3 phosphate + CO2 + H2O in the cytosol. indole 3 glycerol phosphate synthase (EC 4.1.1.48), encoded by TRP3 [YKL211C].
- C 3 Indolyl glycerol 3 phosphate + L Serine → Glyceraldehyde 3 phosphate + H2O + L Tryptophan in the cytosol. tryptophan synthase indoleglycerol phosphate (EC 4.2.1.20), encoded by TRP5 [YGL026C].
- O2 + L Tryptophan → L Formylkynurenine in the cytosol. L Tryptophanoxygen 2 3 oxidoreductase decyclizing (EC 1.13.11.11), encoded by BNA2 [YJR078W].
- L Formylkynurenine + H2O → L Kynurenine + Formate + H in the cytosol. N Formyl L kynurenine amidohydrolase (EC 3.5.1.9), encoded by BNA7 [YDR428C].
- L Kynurenine + H2O → L Alanine + Anthranilate + H in the cytosol. kynureninase (EC 3.7.1.3), encoded by BNA5 [YLR231C].
- L Kynurenine + H + Nicotinamide adenine dinucleotide phosphate reduced + O2 → H2O + 3 Hydroxy L kynurenine + NADP+ in the cytosol. kynurenine 3 monooxygenase (EC 1.14.13.9), encoded by BNA4 [YBL098W].
- H2O + 3 Hydroxy L kynurenine → 3 Hydroxyanthranilate + L Alanine in the cytosol. 3 Hydroxy L kynurenine hydrolase (EC 3.7.1.3), encoded by BNA5 [YLR231C].

Genes: BNA1, ALD2, ALD3, ALD4, ALD6, ALD5, AMD2, TRP4, CTT1, CTA1, ARO7, ARO2, ARO4, ARO3, ARO1, BNA7, BNA5, TRP3, PDC5, PDC1, PDC6, ARO10, BNA4, DIT2, NCP1, ARO9, ARO8, TYR1, PHA2, TRP1, BNA2, TRP5, DIT1, AAT2, AAT1

Subsystem: Tyrosine  Tryptophan  and Phenylalanine Metabolism